# Cardiolipin Biosynthesis CL(16:0/18:1(9Z)/18:1(11Z)/20:4(5Z,8Z,11Z,14Z)) (SMP0083649, PW084667)

Organism: Caenorhabditis elegans
Category: Metabolic

## Summary
Cardiolipin (CL) is an important component of the inner mitochondrial membrane where it constitutes about 20% of the total lipid composition. It is essential for the optimal function of numerous enzymes that are involved in mitochondrial energy metabolism (Wikipedia). Cardiolipin biosynthesis occurs mainly in the mitochondria, but there also exists an alternative synthesis route for CDP-diacylglycerol that takes place in the endoplasmic reticulum. This second route may supplement this pathway. All membrane-localized enzymes are coloured dark green in the image. First, dihydroxyacetone phosphate (or glycerone phosphate) from glycolysis is used by the cytosolic enzyme glycerol-3-phosphate dehydrogenase [NAD(+)] to synthesize sn-glycerol 3-phosphate. Second, the mitochondrial outer membrane enzyme glycerol-3-phosphate acyltransferase esterifies an acyl-group to the sn-1 position of sn-glycerol 3-phosphate to form 1-acyl-sn-glycerol 3-phosphate (lysophosphatidic acid or LPA). Third, the enzyme 1-acyl-sn-glycerol-3-phosphate acyltransferase converts LPA into phosphatidic acid (PA or 1,2-diacyl-sn-glycerol 3-phosphate) by esterifying an acyl-group to the sn-2 position of the glycerol backbone. PA is then transferred to the inner mitochondrial membrane to continue cardiolipin synthesis. Fourth, magnesium-dependent phosphatidate cytidylyltransferase catalyzes the conversion of PA into CDP-diacylglycerol. Fifth, CDP-diacylglycerol--glycerol-3-phosphate 3-phosphatidyltransferase synthesizes phosphatidylglycerophosphate (PGP). Sixth, phosphatidylglycerophosphatase and protein-tyrosine phosphatase dephosphorylates PGP to form phosphatidylglycerol (PG). Last, cardiolipin synthase catalyzes the synthesis of cardiolipin by transferring a phosphatidyl group from a second CDP-diacylglycerol to PG.

## Reactions and transport
1. NADH + Dihydroxyacetone phosphate + Hydrogen Ion => NAD + Glycerol 3-phosphate; catalyst: Glycerol-3-phosphate dehydrogenase [NAD(+)], cytoplasmic (gpdh-2)
2. Palmityl-CoA + Glycerol 3-phosphate => Coenzyme A + LPA(16:0/0:0); catalyst: Probable glycerol-3-phosphate acyltransferase, mitochondrial (acl-6)
3. Oleoyl-CoA + LPA(16:0/0:0) => Coenzyme A + PA(16:0/18:1(9Z)); catalyst: Putative 1-acyl-sn-glycerol-3-phosphate acyltransferase acl-1 (acl-1)
4. Transport: PA(16:0/18:1(9Z)) [Mitochondrial Outer Membrane] => PA(16:0/18:1(9Z)) [Mitochondrial Inner Membrane]
5. PA(16:0/18:1(9Z)) + Cytidine triphosphate => CDP-DG(16:0/18:1(9Z)) + Pyrophosphate; catalyst: Phosphatidate cytidylyltransferase (cdgs-1); EC 2.7.7.41
6. CDP-DG(16:0/18:1(9Z)) + Glycerol 3-phosphate => Cytidine monophosphate + PGP(16:0/18:1(9Z)); catalyst: CDP-diacylglycerol--glycerol-3-phosphate 3-phosphatidyltransferase (pgs-1); EC 2.7.8.5
7. Water + PGP(16:0/18:1(9Z)) => PG(16:0/18:1(9Z)) + Phosphate; catalyst: Uncharacterized protein (F13D11.3)
8. CDP-DG(18:1(11Z)/20:4(5Z,8Z,11Z,14Z)) + PG(16:0/18:1(9Z)) => Cytidine monophosphate + CL(16:0/18:1(9Z)/18:1(11Z)/20:4(5Z,8Z,11Z,14Z)); catalyst: Probable cardiolipin synthase (CMP-forming) (crls-1)

## Linked pathways
Glycolysis via Dihydroxyacetone phosphate

## Proteins
Probable glycerol-3-phosphate dehydrogenase 2 (gpdh-2, P34517); Probable cardiolipin synthase (CMP-forming) (crls-1, O01916); Uncharacterized protein (F13D11.3, Q19388); CDP-diacylglycerol--glycerol-3-phosphate 3-phosphatidyltransferase (pgs-1, Q9BL79); Phosphatidate cytidylyltransferase (cdgs-1, P53439); Putative 1-acyl-sn-glycerol-3-phosphate acyltransferase acl-1 (acl-1, Q93841); Probable glycerol-3-phosphate acyltransferase, mitochondrial (acl-6, Q22949)

## Metabolites
CDP-DG(16:0/18:1(9Z)); CDP-DG(18:1(11Z)/20:4(5Z,8Z,11Z,14Z)); CL(16:0/18:1(9Z)/18:1(11Z)/20:4(5Z,8Z,11Z,14Z)); Coenzyme A; Cytidine monophosphate; Cytidine triphosphate; Dihydroxyacetone phosphate; Glycerol 3-phosphate; Hydrogen Ion; LPA(16:0/0:0); NAD; NADH; Oleoyl-CoA; PA(16:0/18:1(9Z)); PG(16:0/18:1(9Z)); PGP(16:0/18:1(9Z)); Palmityl-CoA; Phosphate; Pyrophosphate; Water